Metabolic pathways - Carica papaya (papaya) (part 11 of 11)
KEGG pathway cpap01100
Organism: Carica papaya (papaya) (Eukaryotes > Plants > Eudicots > Papaya family)
Projected from a reference pathway through KEGG orthologs, so not all of it need apply to this organism.

[Further reactions]
L-Selenocysteine <=> L-Alanine + Hydrogen selenide. L-Selenocysteine + Reduced acceptor <=> Hydrogen selenide + L-Alanine + Acceptor (R03599, EC 4.4.1.16). Catalysed by cysteine desulfurase / selenocysteine lyase: CPNIFS (110816959).
(9Z,11E)-(13S)-13-Hydroperoxyoctadeca-9,11-dienoic acid <=> Linoleate. Linoleate + Oxygen <=> (9Z,11E)-(13S)-13-Hydroperoxyoctadeca-9,11-dienoic acid (R03626, EC 1.13.11.12). Catalysed by lipoxygenase: LOX6, 110818329, 110821650, 110822645, 110822659.
Linoleate <=> Phosphatidylcholine. Phosphatidylcholine + H2O <=> 1-Acyl-sn-glycero-3-phosphocholine + Linoleate (R07064, EC 3.1.1.4). Catalysed by secretory phospholipase A2: PLA2-ALPHA; TAG lipase / steryl ester hydrolase / phospholipase A2 / LPA acyltransferase: SDP1.
Glutaminyl-tRNA <=> L-Glutamine. ATP + L-Glutamine + tRNA(Gln) <=> AMP + Diphosphate + Glutaminyl-tRNA (R03652, EC 6.1.1.18). Catalysed by glutaminyl-tRNA synthetase: 110816836.
Aminoacetone <=> Methylglyoxal. Aminoacetone + H2O + Oxygen <=> Methylglyoxal + Ammonia + Hydrogen peroxide (R02529, EC 1.4.3.21). Catalysed by primary-amine oxidase: 110809513, 110810124, 110814056, 110814057, 110817058, 110817534.
Phylloquinone <=> Phylloquinol. Phylloquinone + NADH + H+ <=> Phylloquinol + NAD+ (R03816, EC 1.6.5.2). Catalysed by NAD(P)H dehydrogenase (quinone): 110807937, 110810055, 110813769, 110817949, FQR1.
Tryparedoxin <=> Tryparedoxin disulfide. 2'-Deoxyribonucleoside diphosphate + Tryparedoxin disulfide + H2O <=> Ribonucleoside diphosphate + Tryparedoxin (R08363, EC 1.17.4.1). Catalysed by ribonucleoside-diphosphate reductase subunit M1: RNR1; ribonucleoside-diphosphate reductase subunit M2: TSO2, RNR2A.
Protein lysine <=> Protein N6-methyl-L-lysine. Protein lysine + S-Adenosyl-L-methionine <=> Protein N6-methyl-L-lysine + S-Adenosyl-L-homocysteine (R03875, EC 2.1.1.354, 2.1.1.355, 2.1.1.356, 2.1.1.357, 2.1.1.368, 2.1.1.369, 2.1.1.60). Catalysed by [histone H3]-lysine9 N-trimethyltransferase EHMT: 110825045, 110825586; [histone H3]-lysine4/36 N-trimethyltransferase SMYD: SDG37 (110816640); [histone H3]-lysine27 N-trimethyltransferase EZH2: SWN (110819540); [histone H3]-lysine36 N-dimethyltransferase SETMAR: SDG20 (110807781); calmodulin-lysine N-methyltransferase: 110822202; [histone H3]-lysine4 N-trimethyltransferase ATXR3: SDG2 (110821639); [histone H3]-lysine9 N-dimethyltransferase: 110817121; [histone H3]-lysine27 N-methyltransferase: ATXR5 (110816170).
Protein N6-methyl-L-lysine <=> Protein N6,N6-dimethyl-L-lysine. S-Adenosyl-L-methionine + Protein N6-methyl-L-lysine <=> S-Adenosyl-L-homocysteine + Protein N6,N6-dimethyl-L-lysine (R04866, EC 2.1.1.354, 2.1.1.355, 2.1.1.356, 2.1.1.357, 2.1.1.368, 2.1.1.60). Catalysed by [histone H3]-lysine9 N-trimethyltransferase EHMT: 110825045, 110825586; [histone H3]-lysine4/36 N-trimethyltransferase SMYD: SDG37; [histone H3]-lysine27 N-trimethyltransferase EZH2: SWN; [histone H3]-lysine36 N-dimethyltransferase SETMAR: SDG20; calmodulin-lysine N-methyltransferase: 110822202; [histone H3]-lysine4 N-trimethyltransferase ATXR3: SDG2; [histone H3]-lysine9 N-dimethyltransferase: 110817121.
Protein N6,N6-dimethyl-L-lysine <=> Protein N6,N6,N6-trimethyl-L-lysine. S-Adenosyl-L-methionine + Protein N6,N6-dimethyl-L-lysine <=> S-Adenosyl-L-homocysteine + Protein N6,N6,N6-trimethyl-L-lysine (R04867, EC 2.1.1.354, 2.1.1.355, 2.1.1.356, 2.1.1.60). Catalysed by [histone H3]-lysine9 N-trimethyltransferase EHMT: 110825045, 110825586; [histone H3]-lysine4/36 N-trimethyltransferase SMYD: SDG37; [histone H3]-lysine27 N-trimethyltransferase EZH2: SWN; calmodulin-lysine N-methyltransferase: 110822202; [histone H3]-lysine4 N-trimethyltransferase ATXR3: SDG2.
Glutaminyl-tRNA <=> L-Glutamyl-tRNA(Gln). Glutaminyl-tRNA + L-Glutamate + Orthophosphate + ADP <=> L-Glutamyl-tRNA(Gln) + L-Glutamine + ATP + H2O (R03905, EC 6.3.5.7). Catalysed by aspartyl-tRNA(Asn)/glutamyl-tRNA(Gln) amidotransferase subunit A: 110808584; aspartyl-tRNA(Asn)/glutamyl-tRNA(Gln) amidotransferase subunit B: GATB (110813930); aspartyl-tRNA(Asn)/glutamyl-tRNA(Gln) amidotransferase subunit C: 110817755.
1,4-beta-D-Xylan <=> UDP-D-xylose. UDP-D-xylose + 1,4-beta-D-Xylan <=> UDP + 1,4-beta-D-Xylan (R03928, EC 2.4.2.24). Catalysed by 1,4-beta-D-xylan synthase: CSLD5 (110808126).
3'-CMP <=> Cytidine. 3'-CMP + H2O <=> Cytidine + Orthophosphate (R02370, EC 3.1.3.6). Catalysed by 5'/3'-nucleotidase: 110814077, 110818304.
3-Hydroxyisovaleryl-CoA <=> 3-Methylcrotonyl-CoA. 3-Hydroxyisovaleryl-CoA <=> 3-Methylcrotonyl-CoA + H2O (R04137, EC 4.2.1.17). Catalysed by enoyl-CoA hydratase: ECHIA.
Globoside <=> alpha-D-Galactosyl-(1->4)-beta-D-galactosyl-(1->4)-beta-D-glucosyl-(1<->1)-ceramide. alpha-D-Galactosyl-(1->4)-beta-D-galactosyl-(1->4)-beta-D-glucosyl-(1<->1)-ceramide + N-Acetyl-D-galactosamine <=> Globoside + H2O (R04184, EC 3.2.1.52). Catalysed by hexosaminidase: HEXO2.
alpha-D-Galactosyl-(1->4)-beta-D-galactosyl-(1->4)-beta-D-glucosyl-(1<->1)-ceramide <=> Lactosylceramide. alpha-D-Galactosyl-(1->4)-beta-D-galactosyl-(1->4)-beta-D-glucosyl-(1<->1)-ceramide + H2O <=> D-Galactose + Lactosylceramide (R03618, EC 3.2.1.22). Catalysed by alpha-galactosidase: 110817097, 110817942, 110819226.
(2S,3S)-3-Hydroxy-2-methylbutanoyl-CoA <=> 2-Methylbut-2-enoyl-CoA. (2S,3S)-3-Hydroxy-2-methylbutanoyl-CoA <=> 2-Methylbut-2-enoyl-CoA + H2O (R04204, EC 4.2.1.17). Catalysed by enoyl-CoA hydratase: ECHIA.
2-Methylbut-2-enoyl-CoA <=> (S)-2-Methylbutanoyl-CoA. (S)-2-Methylbutanoyl-CoA + Acceptor <=> 2-Methylbut-2-enoyl-CoA + Reduced acceptor (R03172, EC 1.3.8.7). Catalysed by acyl-CoA dehydrogenase: IBR3.
2-Aminoethylphosphonate <=> CMP-2-aminoethylphosphonate. CTP + 2-Aminoethylphosphonate <=> Diphosphate + CMP-2-aminoethylphosphonate (R04247, EC 2.7.7.14). Catalysed by ethanolamine-phosphate cytidylyltransferase: 110809828.
CMP-2-aminoethylphosphonate <=> Diacylglyceryl-2-aminoethylphosphonate. CMP-2-aminoethylphosphonate + 1,2-Diacyl-sn-glycerol <=> CMP + Diacylglyceryl-2-aminoethylphosphonate (R04920, EC 2.7.8.1). Catalysed by ethanolaminephosphotransferase: AAPT1.
O-1-Alk-1-enyl-2-acyl-sn-glycero-3-phosphoethanolamine <=> 1-Alkenyl-2-acylglycerol. O-1-Alk-1-enyl-2-acyl-sn-glycero-3-phosphoethanolamine + H2O <=> 1-Alkenyl-2-acylglycerol + Ethanolamine phosphate (R07381, EC 3.1.4.3). Catalysed by phospholipase C: NPC2, NPC1, NPC6, 110825951.
O-1-Alk-1-enyl-2-acyl-sn-glycero-3-phosphoethanolamine <=> 1-Alkenyl-2-acylglycerol. O-1-Alk-1-enyl-2-acyl-sn-glycero-3-phosphoethanolamine + CMP <=> 1-Alkenyl-2-acylglycerol + CDP-ethanolamine (R07384, EC 2.7.8.1). Catalysed by ethanolaminephosphotransferase: AAPT1.
O-1-Alk-1-enyl-2-acyl-sn-glycero-3-phosphoethanolamine <=> 2-Acyl-1-(1-alkenyl)-sn-glycero-3-phosphate. O-1-Alk-1-enyl-2-acyl-sn-glycero-3-phosphoethanolamine + H2O <=> 2-Acyl-1-(1-alkenyl)-sn-glycero-3-phosphate + Ethanolamine (R07385, EC 3.1.4.4). Catalysed by phospholipase D1/2: PLDEPSILON, PLDP1, 110815377, 110817494, 110818224, 110819564, 110821019, PLDDELTA, 110826223; phospholipase D3/4: 110809236.
Phosphatidylinositol-3,4,5-trisphosphate <=> 1-Phosphatidyl-D-myo-inositol 4,5-bisphosphate. Phosphatidylinositol-3,4,5-trisphosphate + H2O <=> 1-Phosphatidyl-D-myo-inositol 4,5-bisphosphate + Orthophosphate (R04513, EC 3.1.3.67). Catalysed by phosphatidylinositol-3,4,5-trisphosphate 3-phosphatase and dual-specificity protein phosphatase PTEN: PEN2, PEN3, PTEN1.
N-Acetyl-D-galactosaminyl-(N-acetylneuraminyl)-D-galactosyl-D-glucosylceramide <=> GM3. N-Acetyl-D-galactosaminyl-(N-acetylneuraminyl)-D-galactosyl-D-glucosylceramide + H2O <=> GM3 + N-Acetyl-D-galactosamine (R04586, EC 3.2.1.52). Catalysed by hexosaminidase: HEXO2.
5-Hydroxyindoleacetaldehyde <=> 5-Hydroxyindoleacetate. 5-Hydroxyindoleacetaldehyde + NAD+ + H2O <=> 5-Hydroxyindoleacetate + H+ + NADH (R04903, EC 1.2.1.3). Catalysed by aldehyde dehydrogenase (NAD+): ALDH2B4, 110811870, 110813141, ALDH3H1, ALDH22A1, ALDH3F1, 110826078; aldehyde dehydrogenase family 7 member A1: ALDH7B4.
5-Hydroxykynurenamine <=> 5-Hydroxykynurenine. 5-Hydroxykynurenamine + CO2 <=> 5-Hydroxykynurenine (R04909, EC 4.1.1.28). Catalysed by aromatic-L-amino-acid/L-tryptophan decarboxylase: AAS, 110814945, 110816885, 110825659.
L-Selenocystathionine <=> Selenohomocysteine. L-Selenocystathionine + H2O <=> Selenohomocysteine + Ammonia + Pyruvate (R04941, EC 4.4.1.13). Catalysed by cysteine-S-conjugate beta-lyase: CBL.
Selenohomocysteine <=> L-Selenomethionine. Selenohomocysteine + 5-Methyltetrahydropteroyltri-L-glutamate <=> L-Selenomethionine + Tetrahydropteroyltri-L-glutamate (R09365, EC 2.1.1.14). Catalysed by 5-methyltetrahydropteroyltriglutamate--homocysteine methyltransferase: 110807787, 110810686.
L-Selenomethionine <=> Methaneselenol. L-Selenomethionine + H2O <=> Methaneselenol + Ammonia + 2-Oxobutanoate (R04770, EC 4.4.1.11). Catalysed by methionine-gamma-lyase: MGL.
L-Selenomethionine <=> Se-Methylselenomethionine. S-Adenosyl-L-methionine + L-Selenomethionine <=> S-Adenosyl-L-homocysteine + Se-Methylselenomethionine (R04772, EC 2.1.1.12). Catalysed by methionine S-methyltransferase: MMT (110807371).
L-Selenomethionine <=> Selenomethionyl-tRNA(Met). ATP + L-Selenomethionine + tRNA(Met) <=> AMP + Diphosphate + Selenomethionyl-tRNA(Met) (R04773, EC 6.1.1.10). Catalysed by methionyl-tRNA synthetase: 110811945, 110821660, 110824161.
GA2 <=> Lactosylceramide. GA2 + H2O <=> Lactosylceramide + N-Acetyl-D-galactosamine (R03492, EC 3.2.1.52). Catalysed by hexosaminidase: HEXO2.
Guanosine 3'-phosphate <=> Guanosine. Guanosine 3'-phosphate + H2O <=> Guanosine + Orthophosphate (R02148, EC 3.1.3.6). Catalysed by 5'/3'-nucleotidase: 110814077, 110818304.
trans-3-Chloroacrylic acid <=> trans-3-Chloroallyl aldehyde. trans-3-Chloroallyl aldehyde + H2O <=> trans-3-Chloroacrylic acid + 2 H+ (R05237, EC 1.2.1.3). Catalysed by aldehyde dehydrogenase (NAD+): ALDH2B4, 110811870, 110813141, ALDH3H1, ALDH22A1, ALDH3F1, 110826078.
trans-3-Chloroallyl aldehyde <=> trans-3-Chloro-2-propene-1-ol. trans-3-Chloro-2-propene-1-ol + NAD+ <=> trans-3-Chloroallyl aldehyde + NADH + H+ (R05233, EC 1.1.1.1). Catalysed by alcohol dehydrogenase: 110807568; S-(hydroxymethyl)glutathione dehydrogenase / alcohol dehydrogenase: HOT5, 110816787, 110818107, 110818168, 110818205.
cis-3-Chloroacrylic acid <=> cis-3-Chloroallyl aldehyde. cis-3-Chloroallyl aldehyde + H2O <=> cis-3-Chloroacrylic acid + 2 H+ (R05238, EC 1.2.1.3). Catalysed by aldehyde dehydrogenase (NAD+): ALDH2B4, 110811870, 110813141, ALDH3H1, ALDH22A1, ALDH3F1, 110826078.
cis-3-Chloroallyl aldehyde <=> cis-3-Chloro-2-propene-1-ol. cis-3-Chloro-2-propene-1-ol + NAD+ <=> cis-3-Chloroallyl aldehyde + NADH + H+ (R05234, EC 1.1.1.1). Catalysed by alcohol dehydrogenase: 110807568; S-(hydroxymethyl)glutathione dehydrogenase / alcohol dehydrogenase: HOT5, 110816787, 110818107, 110818168, 110818205.
Chloroacetic acid <=> Chloroacetaldehyde. Chloroacetaldehyde + NAD+ + H2O <=> Chloroacetic acid + NADH + H+ (R05286, EC 1.2.1.3). Catalysed by aldehyde dehydrogenase (NAD+): ALDH2B4, 110811870, 110813141, ALDH3H1, ALDH22A1, ALDH3F1, 110826078.
1-Phosphatidyl-1D-myo-inositol 3,5-bisphosphate <=> 1-Phosphatidyl-1D-myo-inositol 3-phosphate. ATP + 1-Phosphatidyl-1D-myo-inositol 3-phosphate <=> ADP + 1-Phosphatidyl-1D-myo-inositol 3,5-bisphosphate (R05802, EC 2.7.1.150). Catalysed by 1-phosphatidylinositol-3-phosphate 5-kinase: FAB1D (110813237), FAB1C (110813334), FAB1B (110818374).
L-Allothreonine <=> Glycine. L-Allothreonine <=> Glycine + Acetaldehyde (R06171, EC 4.1.2.48). Catalysed by threonine aldolase: 110825577, 110825990.
Kaempferol <=> Quercetin. Kaempferol + [Reduced NADPH---hemoprotein reductase] + Oxygen <=> Quercetin + [Oxidized NADPH---hemoprotein reductase] + H2O (R06538, EC 1.14.14.82). Catalysed by flavonoid 3'-monooxygenase: TT7.
(-)-Epicatechin <=> Cyanidin. (-)-Epicatechin + 2 NADP+ <=> Cyanidin + 2 NADPH + H+ (R06542, EC 1.3.1.77). Catalysed by anthocyanidin reductase: 110812199.
Cyanidin <=> Leucocyanidin. Cyanidin + Succinate + CO2 + 2 H2O <=> Leucocyanidin + 2-Oxoglutarate + Oxygen + H+ (R05036, EC 1.14.20.4). Catalysed by anthocyanidin synthase: LDOX.
Leucocyanidin <=> Taxifolin. Leucocyanidin + NADP+ <=> Taxifolin + NADPH + H+ (R03636, EC 1.1.1.219). Catalysed by bifunctional dihydroflavonol 4-reductase/flavanone 4-reductase: 110820638.
Leucocyanidin <=> Taxifolin. Leucocyanidin + 2-Oxoglutarate + Oxygen <=> Taxifolin + Succinate + CO2 + H2O (R05723, EC 1.14.20.4). Catalysed by anthocyanidin synthase: LDOX.
1-(1-Alkenyl)-sn-glycero-3-phosphoethanolamine <=> O-1-Alk-1-enyl-2-acyl-sn-glycero-3-phosphoethanolamine. O-1-Alk-1-enyl-2-acyl-sn-glycero-3-phosphoethanolamine + H2O <=> 1-(1-Alkenyl)-sn-glycero-3-phosphoethanolamine + Carboxylate (R07379, EC 3.1.1.4). Catalysed by secretory phospholipase A2: PLA2-ALPHA; TAG lipase / steryl ester hydrolase / phospholipase A2 / LPA acyltransferase: SDP1.
Teasterone <=> Cathasterone. Cathasterone + Oxygen + Reduced acceptor <=> Teasterone + H2O + Acceptor (R07431, EC 1.14.-.-). Catalysed by 3-epi-6-deoxocathasterone 23-monooxygenase: ROT3; 3-epi-6-deoxocathasterone 23-monooxygenase: CYP90D1.
Cathasterone <=> 6-Oxocampestanol. 6-Oxocampestanol + Oxygen + NADPH <=> Cathasterone + NADP+ + H2O (R07430, EC 1.14.13.-). Catalysed by steroid 22S-hydroxylase: DWF4.
Campestanol <=> 6-Deoxocathasterone. Campestanol + Oxygen + [Reduced NADPH---hemoprotein reductase] <=> 6-Deoxocathasterone + [Oxidized NADPH---hemoprotein reductase] + H2O (R07454, EC 1.14.14.178). Catalysed by steroid 22S-hydroxylase: DWF4; steroid 22S-hydroxylase: 110808733, CYP724A1.
Typhasterol <=> Castasterone. Typhasterol + NADPH + H+ + Oxygen <=> Castasterone + NADP+ + H2O (R07470, EC 1.14.-.-). Catalysed by typhasterol/6-deoxotyphasterol 2alpha-hydroxylase: 110818331.
Abscisic acid glucose ester <=> Abscisate. Abscisate + UDP-glucose <=> Abscisic acid glucose ester + UDP (R07575, EC 2.4.1.263). Catalysed by abscisate beta-glucosyltransferase: 110825521.
9-cis-Retinol <=> 9-cis-Retinal. 9-cis-Retinol + NADP+ <=> 9-cis-Retinal + NADPH + H+ (R08383, EC 1.1.1.-). Catalysed by dehydrogenase/reductase SDR family member 4: 110812618, 110812660, 110812661; retinol dehydrogenase 12: 110807030.
N-Acetyl-D-galactosamine <=> N-Acetyl-alpha-D-galactosamine 1-phosphate. N-Acetyl-D-galactosamine + ATP <=> N-Acetyl-alpha-D-galactosamine 1-phosphate + ADP (R08967, EC 2.7.1.157). Catalysed by N-acetylgalactosamine kinase: GALK (110821277).
7(1)-Hydroxychlorophyll a <=> Chlorophyll b. 7(1)-Hydroxychlorophyll a + NAD+ <=> Chlorophyll b + NADH + H+ (R09069, EC 1.1.1.294). Catalysed by chlorophyll(ide) b reductase: NYC1.
Chlorophyll b <=> Chlorophyllide b. Chlorophyllide b + Phytyl diphosphate <=> Chlorophyll b + Diphosphate (R09067, EC 2.5.1.62). Catalysed by chlorophyll/bacteriochlorophyll a synthase: G4.
Chlorophyll b <=> Chlorophyllide b. Chlorophyll b + H2O <=> Chlorophyllide b + Phytol (R09068, EC 3.1.1.14). Catalysed by chlorophyllase: CLH2.
7(1)-Hydroxychlorophyll a <=> Chlorophyll b. 7(1)-Hydroxychlorophyll a + NADP+ <=> Chlorophyll b + NADPH + H+ (R09070, EC 1.1.1.294). Catalysed by chlorophyll(ide) b reductase: NYC1.
7(1)-Hydroxychlorophyll a <=> Chlorophyll a. 7(1)-Hydroxychlorophyll a + 2 Reduced ferredoxin + 2 H+ <=> Chlorophyll a + 2 Oxidized ferredoxin + H2O (R09071, EC 1.17.7.2). Catalysed by 7-hydroxymethyl chlorophyll a reductase: HCAR (110813924).
Links Long-chain acyl-CoA and CoA. Long-chain acyl-CoA + H2O <=> Long-chain fatty acid + CoA (R09450, EC 3.1.2.2). Catalysed by acyl-coenzyme A thioesterase 1/2/4: 110819430.
Leukotriene C4 <=> Leukotriene D4. Leukotriene C4 + H2O <=> Leukotriene D4 + L-Glutamate (R09875, EC 3.4.19.14). Catalysed by gamma-glutamyltranspeptidase / glutathione hydrolase / leukotriene-C4 hydrolase: 110812447, 110812470.
Linamarin <=> Acetone cyanohydrin. Linamarin + H2O <=> Acetone cyanohydrin + beta-D-Glucose (R10040, EC 3.2.1.21). Catalysed by beta-glucosidase: BGLU41, BGLU11, BGLU40; beta-glucosidase: 110810026, 110810679, 110810687, 110810722, 110814954, 110814955; beta-glucosidase: BGLU47, 110809755, 110809763, 110823124.
Very-long-chain (3R)-3-hydroxyacyl-CoA <=> Very-long-chain 3-oxoacyl-CoA. Very-long-chain (3R)-3-hydroxyacyl-CoA + NADP+ <=> Very-long-chain 3-oxoacyl-CoA + NADPH + H+ (R10826, EC 1.1.1.330). Catalysed by 17beta-estradiol 17-dehydrogenase / very-long-chain 3-oxoacyl-CoA reductase: KCR2, KCR1.
Very-long-chain (3R)-3-hydroxyacyl-CoA <=> Very-long-chain trans-2,3-dehydroacyl-CoA. Very-long-chain (3R)-3-hydroxyacyl-CoA <=> Very-long-chain trans-2,3-dehydroacyl-CoA + H2O (R10827, EC 4.2.1.134). Catalysed by very-long-chain (3R)-3-hydroxyacyl-CoA dehydratase: 110806954, 110814385, 110814409.
1-Phosphatidyl-1D-myo-inositol 3,5-bisphosphate <=> 1-Phosphatidyl-1D-myo-inositol 5-phosphate. 1-Phosphatidyl-1D-myo-inositol 3,5-bisphosphate + H2O <=> 1-Phosphatidyl-1D-myo-inositol 5-phosphate + Orthophosphate (R10928, EC 3.1.3.95). Catalysed by myotubularin-related protein 1/2: MTM2 (110815064).
(S)-2-Aminobutanoate <=> 2-Oxobutanoate. (S)-2-Aminobutanoate + 2-Oxoglutarate <=> 2-Oxobutanoate + L-Glutamate (R10991, EC 2.6.1.42). Catalysed by branched-chain amino acid aminotransferase: 110807854, 110809090, 110818989.
(S)-2-Aminobutanoate <=> 2-Oxobutanoate. L-Alanine + 2-Oxobutanoate <=> Pyruvate + (S)-2-Aminobutanoate (R10992, EC 2.6.1.44). Catalysed by alanine-glyoxylate transaminase / (R)-3-amino-2-methylpropionate-pyruvate transaminase: 110817186.
(S)-2-Aminobutanoate <=> gamma-L-Glutamyl-L-2-aminobutyrate. ATP + L-Glutamate + (S)-2-Aminobutanoate <=> ADP + Orthophosphate + gamma-L-Glutamyl-L-2-aminobutyrate (R10993, EC 6.3.2.2). Catalysed by glutamate---cysteine ligase: GSH1.
gamma-L-Glutamyl-L-2-aminobutyrate <=> Ophthalmate. ATP + gamma-L-Glutamyl-L-2-aminobutyrate + Glycine <=> ADP + Orthophosphate + Ophthalmate (R10994, EC 6.3.2.3). Catalysed by glutathione synthase: GSH2.
1-Phosphatidyl-1D-myo-inositol 3,5-bisphosphate <=> 1-Phosphatidyl-1D-myo-inositol 3-phosphate. 1-Phosphatidyl-1D-myo-inositol 3,5-bisphosphate + H2O <=> 1-Phosphatidyl-1D-myo-inositol 3-phosphate + Orthophosphate (R12124, EC 3.1.3.-). Catalysed by phosphatidylinositol 3,5-bisphosphate 5-phosphatase: 110812029, ATSAC1 (110813249), 110818476.
Polyprenol <=> Dolichol. Dolichol + NADP+ <=> Polyprenol + NADPH + H+ (R12299, EC 1.3.1.94). Catalysed by 3-oxo-5-alpha-steroid 4-dehydrogenase 3 / polyprenol reductase: 110808172.
Dolichol <=> Dolichyl phosphate. CTP + Dolichol <=> CDP + Dolichyl phosphate (R01018, EC 2.7.1.108). Catalysed by dolichol kinase: 110823963.
Dolichal <=> ditrans,polycis-Polyprenal. Dolichal + NADP+ <=> ditrans,polycis-Polyprenal + NADPH + H+ (R13444, EC 1.3.1.94). Catalysed by 3-oxo-5-alpha-steroid 4-dehydrogenase 3 / polyprenol reductase: 110808172.
C22972 <=> C22966 + Hexadecanoic acid. C22972 + H2O <=> C22966 + Hexadecanoic acid (R12687, EC 3.-.-.-). Catalysed by GPI inositol-deacylase: 110808971.
C22966 <=> C22967. C22966 + H2O <=> C22967 + Unsaturated fatty acid (R13395, EC 3.1.1.-). Catalysed by post-GPI attachment to proteins factor 3: 110813225.
Daidzin <=> Daidzein. Daidzin + H2O <=> Daidzein + beta-D-Glucose (R13051, EC 3.2.1.21). Catalysed by beta-glucosidase: 110810026, 110810679, 110810687, 110810722, 110814954, 110814955; beta-glucosidase: BGLU47, 110809755, 110809763, 110823124.
Acyl-[acyl-carrier protein] + Malonyl-[acyl-carrier protein] <=> 3-Oxoacyl-[acyl-carrier protein] + CO2 + Acyl-carrier protein (R02768, EC 2.3.1.179). Catalysed by 3-oxoacyl-[acyl-carrier-protein] synthase II: KASI, 110808857, 110812371, FAB1.

[Other genes on the map]
110812965: cytochrome b-c1 complex subunit Rieske-4, mitochondrial-like [K00411; EC 7.1.1.8]
110816388: cytochrome b-c1 complex subunit Rieske-4, mitochondrial-like [K00411; EC 7.1.1.8]
cob (7441406): apocytochrome b [K00412]
110809001: cytochrome c1-2, heme protein, mitochondrial [K00413]
110818853: cytochrome b-c1 complex subunit 6-like isoform X1 [K00416]
110823881: cytochrome b-c1 complex subunit 6-like [K00416]
110809356: cytochrome b-c1 complex subunit 7-2-like [K00417]
110822580: cytochrome b-c1 complex subunit 9 [K00419]
110811089: plasma membrane ATPase 4 [K01535; EC 7.1.2.1]
110811448: plasma membrane ATPase 1-like [K01535; EC 7.1.2.1]
110815654: ATPase 8, plasma membrane-type [K01535; EC 7.1.2.1]
HA5 (110818573): LOW QUALITY PROTEIN: plasma membrane ATPase 4-like [K01535; EC 7.1.2.1]
HA4 (110819640): ATPase 11, plasma membrane-type [K01535; EC 7.1.2.1]
HA9 (110821138): ATPase 9, plasma membrane-type [K01535; EC 7.1.2.1]
110826450: LOW QUALITY PROTEIN: ATPase 10, plasma membrane-type-like [K01535; EC 7.1.2.1]
atpI (5878355): ATP synthase CF0 A subunit [K02108]
PDE334 (110806430): ATP synthase subunit b', chloroplastic [K02109]
110825101: uncharacterized protein LOC110825101 [K02109]
atpF (5878397): ATP synthase CF0 B subunit [K02109]
atp8 (7441464): ATPase subunit 8 [K02109]
atpH (5878433): ATP synthase CF0 C subunit [K02110]
atpA (5878326): ATP synthase CF1 alpha subunit [K02111; EC 7.1.2.2, 7.2.2.1]
atpB (5878376): ATP synthase CF1 beta subunit [K02112; EC 7.1.2.2, 7.2.2.1]
110811033: ATP synthase delta chain, chloroplastic [K02113]
ATPD (110813231): ATP synthase subunit delta, chloroplastic [K02113]
atpE (5878421): ATP synthase CF1 epsilon subunit [K02114]
ATPC1 (110808047): ATP synthase gamma chain, chloroplastic [K02115]
110820671: ATP synthase gamma chain, chloroplastic-like [K02115]
atp6 (7441434): ATP synthase F0 subunit 6 [K02126]
atp9 (7441418): ATPase subunit 9 [K02128]
atp1 (7441430): ATP synthase F1 subunit 1 [K02132]
110813397: ATP synthase subunit beta, mitochondrial [K02133; EC 7.1.2.2]
110810451: ATP synthase subunit delta', mitochondrial [K02134]
110814210: ATP synthase subunit epsilon, mitochondrial [K02135]
ATP3 (110818434): LOW QUALITY PROTEIN: ATP synthase subunit gamma, mitochondrial [K02136]
110808890: uncharacterized protein LOC110808890 [K02140]
110815310: uncharacterized protein LOC110815310 [K02140]
110816006: V-type proton ATPase subunit H [K02144]
110807980: V-type proton ATPase catalytic subunit A [K02145; EC 7.1.2.2]
110820273: V-type proton ATPase subunit d2 [K02146]
110818953: V-type proton ATPase subunit B 2-like [K02147]
110818960: V-type proton ATPase subunit B 2 [K02147]
DET3 (110813053): V-type proton ATPase subunit C [K02148]
110815087: V-type proton ATPase subunit D [K02149]
110809449: V-type proton ATPase subunit E-like [K02150]
110809672: V-type proton ATPase subunit F [K02151]
VMA10 (110818583): V-type proton ATPase subunit G-like [K02152]
110823859: V-type proton ATPase subunit G1-like [K02152]
110820593: V-type proton ATPase subunit e1 [K02153]
VHA-A2 (110808183): V-type proton ATPase subunit a3-like [K02154]
VHA-A1 (110808541): V-type proton ATPase subunit a1 [K02154]
110825463: V-type proton ATPase subunit a3-like [K02154]
110808211: V-type proton ATPase 16 kDa proteolipid subunit [K02155]
110822421: V-type proton ATPase 16 kDa proteolipid subunit [K02155]
110823663: V-type proton ATPase subunit c2-like [K02155]
cox1 (7441445): cytochrome c oxidase subunit 1 [K02256; EC 7.1.1.9]
110807771: cytochrome c oxidase assembly protein COX11, mitochondrial [K02258]
110816164: cytochrome c oxidase assembly protein COX11, mitochondrial-like isoform X1 [K02258]
110812310: cytochrome c oxidase copper chaperone 1 isoform X1 [K02260]
110820367: LOW QUALITY PROTEIN: uncharacterized protein LOC110820367 [K02261]
cox2 (7441425): cytochrome c oxidase subunit 2 [K02261]
110825362: uncharacterized protein LOC110825362 [K02262]
cox3 (7441404): cytochrome c oxidase subunit 3 [K02262]
110809098: cytochrome c oxidase subunit 6a, mitochondrial [K02266]
110809239: cytochrome c oxidase subunit 6b-3 [K02267]
petA (5878447): cytochrome f [K02634]
petB (5878411): cytochrome b6 [K02635]
petD (5878352): cytochrome b6/f complex subunit IV [K02637]
PETE1 (110818226): plastocyanin [K02638]
110809611: ferredoxin-like [K02639]
FDC1 (110814028): LOW QUALITY PROTEIN: uncharacterized protein LOC110814028 [K02639]
FD3 (110817283): ferredoxin-3, chloroplastic isoform X1 [K02639]
petG (5878378): cytochrome b6/f complex subunit V [K02640]
RFNR2 (110807625): ferredoxin--NADP reductase, root isozyme, chloroplastic [K02641; EC 1.18.1.2]
FNR1 (110822364): ferredoxin--NADP reductase, leaf isozyme, chloroplastic [K02641; EC 1.18.1.2]
PSAE-2 (110821727): photosystem I reaction center subunit IV B, chloroplastic [K02693]
PSAF (110815773): photosystem I reaction center subunit III, chloroplastic [K02694]
PSAH2 (110812458): photosystem I reaction center subunit VI-2, chloroplastic-like [K02695]
psaI (5878406): photosystem I subunit VIII [K02696]
psaJ (5878407): photosystem I subunit IX [K02697]
PSAK (110819694): photosystem I reaction center subunit psaK, chloroplastic [K02698]
PSAL (110821580): photosystem I reaction center subunit XI, chloroplastic [K02699]
PSAN (110823371): photosystem I reaction center subunit N, chloroplastic [K02701]
psbB (5878371): photosystem II 47 kDa protein [K02704]
psbC (5878353): photosystem II 44 kDa protein [K02705]
psbE (5878363): photosystem II protein V [K02707]
psbF (5878444): photosystem II protein VI [K02708]
psbH (5878413): photosystem II protein H [K02709]
psbI (5878372): photosystem II protein I [K02710]
psbJ (5878384): photosystem II protein J [K02711]
psbK (5878438): photosystem II protein K [K02712]
psbL (5878431): photosystem II protein L [K02713]
psbM (5878420): photosystem II protein M [K02714]
PSBO1 (110820072): oxygen-evolving enhancer protein 1, chloroplastic [K02716]
110807051: oxygen-evolving enhancer protein 2, chloroplastic-like [K02717]
PPL1 (110824294): psbP-like protein 1, chloroplastic [K02717]
psbT (5878325): photosystem II protein T [K02718]
PSBW (110814700): photosystem II reaction center W protein, chloroplastic [K02721]
PSBY (110809428): photosystem II core complex proteins psbY, chloroplastic [K02723]
psbZ (5878328): photosystem II protein Z [K02724]
110824955: photosystem II 10 kDa polypeptide, chloroplastic [K03541]
NPQ4 (110813562): photosystem II 22 kDa protein, chloroplastic [K03542]
110811363: V-type proton ATPase subunit c''2 [K03661]
petN (5878342): cytochrome b6/f complex subunit VIII [K03689]
NDB1 (110816953): external alternative NAD(P)H-ubiquinone oxidoreductase B1, mitochondrial [K03885; EC 1.6.5.9]
110817000: external alternative NAD(P)H-ubiquinone oxidoreductase B4, mitochondrial-like [K03885; EC 1.6.5.9]
110817909: internal alternative NAD(P)H-ubiquinone oxidoreductase A1, mitochondrial-like [K03885; EC 1.6.5.9]
110817916: external alternative NAD(P)H-ubiquinone oxidoreductase B2, mitochondrial [K03885; EC 1.6.5.9]
FRO1 (110822423): NADH dehydrogenase [ubiquinone] iron-sulfur protein 4, mitochondrial [K03937]
110819217: NADH dehydrogenase [ubiquinone] iron-sulfur protein 5-B [K03938]
110824336: NADH dehydrogenase [ubiquinone] 1 alpha subcomplex subunit 1 [K03945]
110807554: NADH dehydrogenase [ubiquinone] 1 alpha subcomplex subunit 6 [K03950]
110819918: NADH dehydrogenase [ubiquinone] 1 alpha subcomplex subunit 8-B [K03952]
110811560: NADH dehydrogenase [ubiquinone] 1 alpha subcomplex subunit 9, mitochondrial [K03953]
MTACP-1 (110814698): acyl carrier protein 1, mitochondrial isoform X1 [K03955]
MTACP3 (110817974): acyl carrier protein 3, mitochondrial [K03955]
MTACP2 (110824666): acyl carrier protein 2, mitochondrial-like [K03955]
110823609: NADH dehydrogenase [ubiquinone] 1 beta subcomplex subunit 7 [K03963]
CIB22 (110808167): LOW QUALITY PROTEIN: NADH dehydrogenase [ubiquinone] 1 beta subcomplex subunit 9 [K03965]
110823296: NADH dehydrogenase [ubiquinone] 1 beta subcomplex subunit 10-B [K03966]
110808981: glycosylphosphatidylinositol anchor attachment 1 protein [K05289]
110807703: LOW QUALITY PROTEIN: uncharacterized protein LOC110807703 [K05290]
110821857: GPI transamidase component PIG-S [K05291]
110821626: GPI transamidase component PIG-T [K05292]
110812794: phosphatidylinositol glycan anchor biosynthesis class U protein-like isoform X1 [K05293]
110809957: cytochrome c [K08738]
PSBQ-2 (110808590): oxygen-evolving enhancer protein 3-2, chloroplastic [K08901]
PNSL3 (110810958): photosynthetic NDH subunit of lumenal location 3, chloroplastic [K08901]
PNSL2 (110825815): photosynthetic NDH subunit of lumenal location 2, chloroplastic [K08901]
PSB28 (110811548): photosystem II reaction center PSB28 protein, chloroplastic [K08903]
110815545: photosystem II reaction center PSB28 protein, chloroplastic-like [K08903]
PSAG (110820687): photosystem I reaction center subunit V, chloroplastic [K08905]
CYTC6A (110808758): cytochrome c6, chloroplastic isoform X1 [K08906]
LHCA1 (110814676): chlorophyll a-b binding protein 6, chloroplastic [K08907]
LHCA2 (110815937): chlorophyll a-b binding protein 7, chloroplastic [K08908]
LHCA6 (110817682): photosystem I chlorophyll a/b-binding protein 6, chloroplastic [K08908]
LHCA3 (110821780): chlorophyll a-b binding protein 8, chloroplastic [K08909]
LHCA4 (110810070): LOW QUALITY PROTEIN: chlorophyll a-b binding protein 4, chloroplastic [K08910]
LHCA5 (110815240): photosystem I chlorophyll a/b-binding protein 5, chloroplastic isoform X1 [K08911]
110813187: chlorophyll a-b binding protein of LHCII type 1-like [K08912]
110813188: chlorophyll a-b binding protein of LHCII type 1-like [K08912]
110819729: chlorophyll a-b binding protein of LHCII type 1 [K08912]
110806542: chlorophyll a-b binding protein 151, chloroplastic [K08913]
LHCB3 (110812339): chlorophyll a-b binding protein 13, chloroplastic [K08914]
110807734: chlorophyll a-b binding protein CP29.1, chloroplastic [K08915]
LHCB4.3 (110819151): chlorophyll a-b binding protein CP29.3, chloroplastic [K08915]
110824408: chlorophyll a-b binding protein CP29.3, chloroplastic-like [K08915]
LHCB5 (110818730): chlorophyll a-b binding protein CP26, chloroplastic [K08916]
LHCB6 (110816068): chlorophyll a-b binding protein CP24 10A, chloroplastic [K08917]
FAD2 (110811677): delta(12)-fatty-acid desaturase FAD2 [K10256; EC 1.14.19.6, 1.14.19.22]
110816364: probable NADH dehydrogenase [ubiquinone] 1 alpha subcomplex subunit 12 [K11352]
110814004: NADH dehydrogenase [ubiquinone] 1 alpha subcomplex subunit 13-A [K11353]
110815133: chlorophyll a-b binding protein 7, chloroplastic [K14172]
PSAO (110806840): photosystem I subunit O [K14332]
FUT13 (110813288): alpha-(1,4)-fucosyltransferase [K14412; EC 2.4.1.65]
ICME-LIKE2 (110807238): isoprenylcysteine alpha-carbonyl methylesterase ICME [K15889; EC 3.1.1.-]
ICME-LIKE1 (110824066): probable isoprenylcysteine alpha-carbonyl methylesterase ICMEL1 [K15889; EC 3.1.1.-]
110815694: putative membrane-bound O-acyltransferase C24H6.01c isoform X1 [K25162]

[Modules complete in this genome]
Lysine biosynthesis, DAP aminotransferase pathway, aspartate => lysine (M00527)
Tocopherol/tocotorienol biosynthesis, homogentisate + phytyl/geranylgeranyl-PP => tocopherol/tocotorienol (M00112)
Valine/isoleucine biosynthesis, pyruvate => valine / 2-oxobutanoate => isoleucine (M00019)
Serine biosynthesis, glycerate-3P => serine (M00020)
Cysteine biosynthesis, serine => cysteine (M00021)
Shikimate pathway, phosphoenolpyruvate + erythrose-4P => chorismate (M00022)
GABA (gamma-Aminobutyrate) shunt (M00027)
Riboflavin biosynthesis, plants and bacteria, GTP => riboflavin/FMN/FAD (M00125)
Ethylene biosynthesis, methionine => ethylene (M00368)
C10-C20 isoprenoid biosynthesis, bacteria (M00364)
C10-C20 isoprenoid biosynthesis, plants (M00366)
Histidine biosynthesis, PRPP => histidine (M00026)
Ornithine biosynthesis, glutamate => ornithine (M00028)
Pyrimidine degradation, uracil => beta-alanine, thymine => 3-aminoisobutanoate (M00046)
Guanine ribonucleotide biosynthesis, IMP => GDP,GTP (M00050)
Pyrimidine ribonucleotide biosynthesis, UMP => UDP/UTP,CDP/CTP (M00052)
Inositol phosphate metabolism, Ins(1,3,4)P3 => phytate (M00132)
Deoxyribonucleotide biosynthesis, ADP/GDP/CDP/UDP => dATP/dGTP/dCTP/dUTP (M00053)
Methionine salvage pathway (M00034)
Leucine degradation, leucine => acetoacetate + acetyl-CoA (M00036)
Tyrosine biosynthesis, chorismate => arogenate => tyrosine (M00040)
beta-Oxidation, acyl-CoA synthesis (M00086)
Flavanone biosynthesis, phenylalanine => naringenin (M00137)
Flavonoid biosynthesis, naringenin => pelargonidin (M00138)
NADH:ubiquinone oxidoreductase, mitochondria (M00142)
Monolignol biosynthesis, phenylalanine/tyrosine => monolignol (M00039)
Tyrosine degradation, tyrosine => homogentisate (M00044)
Castasterone biosynthesis, plants, campesterol => castasterone (M00371)
NAD(P)H:quinone oxidoreductase, chloroplasts and cyanobacteria (M00145)
Succinate dehydrogenase (ubiquinone) (M00148)
Citrate cycle, first carbon oxidation, oxaloacetate => 2-oxoglutarate (M00010)
Citrate cycle, second carbon oxidation, 2-oxoglutarate => oxaloacetate (M00011)
Glyoxylate cycle (M00012)
Glycolysis, core module involving three-carbon compounds (M00002)
Gluconeogenesis, oxaloacetate => fructose-6P (M00003)
Pentose phosphate pathway (Pentose phosphate cycle) (M00004)
PRPP biosynthesis, ribose-5P => PRPP (M00005)
Pentose phosphate pathway, oxidative phase, glucose-6P => ribulose-5P (M00006)
Glycolysis (Embden-Meyerhof pathway), glucose => pyruvate (M00001)
Abscisic acid biosynthesis, plants, 9'-cis-neoxanthin/9-cis-violaxanthin => abscisic acid (M00372)
Ascorbate biosynthesis, plants, fructose-6P => ascorbate (M00114)
NAD biosynthesis, aspartate => quinolinate => NAD (M00115)
Glutathione biosynthesis, glutamate => glutathione (M00118)
Pentose phosphate pathway, non-oxidative phase, fructose-6P => ribose-5P (M00007)
Citrate cycle (TCA cycle, Krebs cycle) (M00009)
Proline biosynthesis, glutamate => proline (M00015)
Methionine biosynthesis, aspartate => homoserine => methionine (M00017)
Threonine biosynthesis, aspartate => homoserine => threonine (M00018)
Coenzyme A biosynthesis, pantothenate => CoA (M00120)
Heme biosynthesis, plants and bacteria, glutamate => heme (M00121)
Biotin biosynthesis, pimeloyl-ACP/CoA => biotin (M00123)
C5 isoprenoid biosynthesis, mevalonate pathway (M00095)
Lycopene biosynthesis, geranylgeranyl-PP => lycopene (M00097)
Acylglycerol degradation (M00098)
Sphingosine biosynthesis (M00099)
C4-dicarboxylic acid cycle, phosphoenolpyruvate carboxykinase type (M00170)
C4-dicarboxylic acid cycle, NAD - malic enzyme type (M00171)
C4-dicarboxylic acid cycle, NADP - malic enzyme type (M00172)
Cytochrome bc1 complex respiratory unit (M00151)
UDP-Glc biosynthesis, Glc => UDP-Glc (M00549)
Betaine biosynthesis, choline => betaine (M00555)
Glycine cleavage system (M00621)
Assimilatory nitrate reduction, nitrate => ammonia (M00531)
Photorespiration (M00532)
N-glycosylation by oligosaccharyltransferase (M00072)
N-glycan precursor trimming (M00073)
Isoleucine biosynthesis, threonine => 2-oxobutanoate => isoleucine (M00570)
F-type ATPase, prokaryotes and chloroplasts (M00157)
Leucine biosynthesis, 2-oxoisovalerate => 2-oxoisocaproate (M00432)
Pectin degradation (M00081)
Fatty acid biosynthesis, initiation (M00082)
Fatty acid biosynthesis, elongation (M00083)
Photosystem II (M00161)
CAM (Crassulacean acid metabolism), dark (M00168)
Pyruvate oxidation, pyruvate => acetyl-CoA (M00307)
beta-Oxidation (M00087)
Triacylglycerol biosynthesis (M00089)
Phosphatidylethanolamine (PE) biosynthesis, ethanolamine => PE (M00092)
Ceramide biosynthesis (M00094)
Reductive pentose phosphate cycle (Calvin cycle) (M00165)
CAM (Crassulacean acid metabolism), light (M00169)
Arginine biosynthesis, ornithine => arginine (M00844)
Glycogen biosynthesis, glucose-1P => glycogen/starch (M00854)
Lipoic acid biosynthesis, plants and bacteria, octanoyl-ACP => dihydrolipoyl-E2/H (M00881)
Lipoic acid biosynthesis, eukaryotes, octanoyl-ACP => dihydrolipoyl-H (M00882)
Molybdenum cofactor biosynthesis, GTP => molybdenum cofactor (M00880)
UDP-GlcNAc biosynthesis, eukaryotes, Fru-6P => UDP-GlcNAc (M00892)
Phenylalanine biosynthesis, chorismate => arogenate => phenylalanine (M00910)
Gibberellin A12 biosynthesis, plants, GAPP => GA12 (M00927)
Flavanone biosynthesis, p-coumaroyl-CoA => liquiritigenin (M00940)
Proline degradation, proline => glutamate (M00970)
Proline metabolism (M00972)
Plastoquinone biosynthesis, homogentisate + solanesyl-PP => plastoquinol (M00933)
Pyridoxal phosphate biosynthesis, R5P + glyceraldehyde-3P + glutamine => pyridoxal-P (M00916)
Melatonin biosynthesis, plants, tryptophan => serotonin => melatonin (M00936)
Gibberellin A4/A1 biosynthesis, plants, GA12/GA53 => GA4/GA1 (M00928)
UDP-L-Ara biosynthesis, L-Ala => UDP-L-Ala (M00998)
GDP-L-Fuc biosynthesis, GDP-Man => GDP-L-Fuc (M01016)
UDP-Xyl/L-Ara biosynthesis, UDP-Glc => UDP-Xyl => UDP-L-Ala (M00997)
Lutein biosynthesis, plants, lycopene => lutein (M01040)
UDP-GlcA/GalA biosynthesis, UDP-Glc => UDP-GlcA => UDP-GalA (M00999)
Sulfoquinovosyldiacylglycerol (SQDG) biosynthesis, glucose-1P => SQDG (M01048)
UDP-L-Rha biosynthesis, UDP-Glc => UDP-L-Rha (M01021)
UDP-GlcA biosynthesis, myo-inositol => GlcA => UDP-GlcA (M00994)
Xanthophyll cycle (M01046)
UDP-GlcNAc biosynthesis, GlcNAc => UDP-GlcNAc (M01003)
GDP-Man biosynthesis, Man => GDP-Man (M01015)
Assimilatory sulfate reduction, plants, sulfate => H2S (M00987)
Zeaxanthin biosynthesis, lycopene => beta-carotene => zeaxanthin (M01045)
GDP-L-Fuc biosynthesis, L-Fuc => GDP-L-Fuc (M01001)
GDP-Man biosynthesis, Fru-6P => GDP-Man (M01000)
